One subsystem of AGORA2 Streptococcus agalactiae MRI Z1 022, a genome-scale metabolic model of Streptococcus agalactiae MRI Z1 022, version 2.01: 471 reactions and 127 genes (part 2 of 3).

159. L-cysteine transport via ABC system, EC 3.6.3.21
   ATP [cytosol] + L-cysteine [extracellular space] + H2O [cytosol] → ADP [cytosol] + L-cysteine [cytosol] + H+ [cytosol] + phosphate [cytosol]
   Genes: 1154864.3.2224_20.peg or 1154864.3.2225_19.peg or 1154864.3.998_19.peg

160. Glucuronate transport in via proton symport Deaminated Amiodarone Glucuronide (M14)
   Deaminated Amiodarone Glucuronide (M14) [extracellular space] + H+ [extracellular space] → Deaminated Amiodarone Glucuronide (M14) [cytosol] + H+ [cytosol]

161. beta-glucuronidase reaction product export Deaminated Amiodarone (M5)
   Deaminated Amiodarone (M5) [cytosol] → Deaminated Amiodarone (M5) [extracellular space]

162. diacetyl transport out via proton antiport
   Diacetyl [cytosol] + H+ [extracellular space] → Diacetyl [extracellular space] + H+ [cytosol]

163. M-diaminopimelic acid ABC transport
   meso-2,6-Diaminoheptanedioate [extracellular space] + ATP [cytosol] + H2O [cytosol] → meso-2,6-Diaminoheptanedioate [cytosol] + ADP [cytosol] + H+ [cytosol] + phosphate [cytosol]

164. Glucuronate transport in via proton symport Diclofenac Acyl Glucuronide
   Diclofenac Acyl Glucuronide [extracellular space] + H+ [extracellular space] → Diclofenac Acyl Glucuronide [cytosol] + H+ [cytosol]

165. beta-glucuronidase reaction product export Diclofenac
   Diclofenac [cytosol] → Diclofenac [extracellular space]

166. Glucuronate transport in via proton symport Di-N-Desethylamiodarone Glucuronide Conjugate (DDEA_Glc)
   Di-N-Desethylamiodarone Glucuronide Conjugate (DDEA_Glc) [extracellular space] + H+ [extracellular space] → Di-N-Desethylamiodarone Glucuronide Conjugate (DDEA_Glc) [cytosol] + H+ [cytosol]

167. beta-glucuronidase reaction product export Di-N-Desethylamiodarone (DDEA)
   Di-N-Desethylamiodarone (DDEA) [cytosol] → Di-N-Desethylamiodarone (DDEA) [extracellular space]

168. Glucuronate transport in via proton symport Desmethylastemozole Glucuronide
   Desmethylastemozole Glucuronide [extracellular space] + H+ [extracellular space] → Desmethylastemozole Glucuronide [cytosol] + H+ [cytosol]

169. beta-glucuronidase reaction product export Desmethylastemizole
   Desmethylastemizole [cytosol] → Desmethylastemizole [extracellular space]

170. Gemcitabine (2,2-difluorodeoxycytidine) Purine nucleoside ABC transporter
   ATP [cytosol] + Gemcitabine [extracellular space] + H2O [cytosol] → ADP [cytosol] + Gemcitabine [cytosol] + H+ [cytosol] + phosphate [cytosol]
   Genes: 1154864.3.176_23.peg or 1154864.3.182_22.peg or 1154864.3.183_23.peg or 1154864.3.184_24.peg or 1154864.3.185_25.peg

171. 2,2-Difluorodeoxyuridine export
   2,2-Difluorodeoxyuridine [cytosol] → 2,2-Difluorodeoxyuridine [extracellular space]
   Genes: 1154864.3.176_23.peg or 1154864.3.182_22.peg or 1154864.3.183_23.peg or 1154864.3.184_24.peg or 1154864.3.185_25.peg

172. Glucuronate transport in via proton symport Digoxin 16-Glucuronide
   Digoxin 16-Glucuronide [extracellular space] + H+ [extracellular space] → Digoxin 16-Glucuronide [cytosol] + H+ [cytosol]

173. beta-glucuronidase reaction product export Digoxin
   Digoxin [cytosol] → Digoxin [extracellular space]

174. Glucuronate transport in via proton symport Deleobuvir Glucuronide
   Deleobuvir Glucuronide [extracellular space] + H+ [extracellular space] → Deleobuvir Glucuronide [cytosol] + H+ [cytosol]

175. beta-glucuronidase reaction product export Deleobuvir
   Deleobuvir [cytosol] → Deleobuvir [extracellular space]

176. beta-glucuronidase reaction product export 5-O-Desmethyl Donepezil
   5-O-Desmethyl Donepezil [cytosol] → 5-O-Desmethyl Donepezil [extracellular space]

177. beta-glucuronidase reaction product export 6-O-Desmethyldonepezil
   6-O-Desmethyldonepezil [cytosol] → 6-O-Desmethyldonepezil [extracellular space]

178. Glucuronate transport in via proton symport Donepezil Metabolite M11
   Donepezil Metabolite M11 [extracellular space] + H+ [extracellular space] → Donepezil Metabolite M11 [cytosol] + H+ [cytosol]

179. Glucuronate transport in via proton symport Donepezil Metabolite M12
   Donepezil Metabolite M12 [extracellular space] + H+ [extracellular space] → Donepezil Metabolite M12 [cytosol] + H+ [cytosol]

180. Glucuronate transport in via proton symport Donepezil Metabolite M13
   Donepezil Metabolite M13 [extracellular space] + H+ [extracellular space] → Donepezil Metabolite M13 [cytosol] + H+ [cytosol]

181. Glucuronate transport in via proton symport Donepezil Metabolite M14
   Donepezil Metabolite M14 [extracellular space] + H+ [extracellular space] → Donepezil Metabolite M14 [cytosol] + H+ [cytosol]

182. beta-glucuronidase reaction product export Donepezil Metabolite M9
   Donepezil Metabolite M9 [cytosol] → Donepezil Metabolite M9 [extracellular space]

183. Glucuronate transport in via proton symport Etravarine Dihydroxylated Glucuronide
   Etravarine Dihydroxylated Glucuronide [extracellular space] + H+ [extracellular space] → Etravarine Dihydroxylated Glucuronide [cytosol] + H+ [cytosol]

184. beta-glucuronidase reaction product export Etravarine Dihydroxylated (M4  M5  M6)
   Etravarine Dihydroxylated (M4, M5, M6) [cytosol] → Etravarine Dihydroxylated (M4, M5, M6) [extracellular space]

185. Glucuronate transport in via proton symport Dihydroxyvoriconazole Glucuronide
   Dihydroxyvoriconazole Glucuronide [extracellular space] + H+ [extracellular space] → Dihydroxyvoriconazole Glucuronide [cytosol] + H+ [cytosol]

186. beta-glucuronidase reaction product export Dihydroxyvoriconazole
   Dihydroxyvoriconazole [cytosol] → Dihydroxyvoriconazole [extracellular space]

187. Deoxyribose transport via ABC system
   ATP [cytosol] + 2-deoxy-D-ribose [extracellular space] + H2O [cytosol] → ADP [cytosol] + 2-deoxy-D-ribose [cytosol] + H+ [cytosol] + phosphate [cytosol]
   Genes: SAG0140_RS114295 and SAG0140_RS114285 and SAG0140_RS114290 and SAG0140_RS114280

188. Glucuronate transport in via proton symport Dextrorphan O-Glucuronide
   Dextrorphan O-Glucuronide [extracellular space] + H+ [extracellular space] → Dextrorphan O-Glucuronide [cytosol] + H+ [cytosol]

189. beta-glucuronidase reaction product export Dextrorphan
   Dextrorphan [cytosol] → Dextrorphan [extracellular space]

190. D-Lactate Transport via Proton Symport
   H+ [extracellular space] + D-lactate [extracellular space] ⇌ H+ [cytosol] + D-lactate [cytosol]

191. Glucuronate transport in via proton symport Efavirenz Glucuronide
   Efavirenz Glucuronide [extracellular space] + H+ [extracellular space] → Efavirenz Glucuronide [cytosol] + H+ [cytosol]

192. beta-glucuronidase reaction product export Efavirenz
   Efavirenz [cytosol] → Efavirenz [extracellular space]

193. Glucuronate transport in via proton symport Eltrombopag Glucuronide (M2)
   Eltrombopag Glucuronide (M2) [extracellular space] + H+ [extracellular space] → Eltrombopag Glucuronide (M2) [cytosol] + H+ [cytosol]

194. Glucuronate transport in via proton symport Eltrombopag M3 (Glucuronide Conjugate)
   Eltrombopag M3 (Glucuronide Conjugate) [extracellular space] + H+ [extracellular space] → Eltrombopag M3 (Glucuronide Conjugate) [cytosol] + H+ [cytosol]

195. Glucuronate transport in via proton symport Eltrombopag M4 (Glucuronide Conjugate)
   Eltrombopag M4 (Glucuronide Conjugate) [extracellular space] + H+ [extracellular space] → Eltrombopag M4 (Glucuronide Conjugate) [cytosol] + H+ [cytosol]

196. beta-glucuronidase reaction product export Eltrombopag
   Eltrombopag [cytosol] → Eltrombopag [extracellular space]

197. beta-glucuronidase reaction product export estradiol
   Estradiol c [cytosol] → Estradiol c [extracellular space]

198. beta-glucuronidase reaction product export estriol
   Estriol c [cytosol] → Estriol c [extracellular space]

199. beta-glucuronidase reaction product export estrone
   Estrone cytosol [cytosol] → Estrone cytosol [extracellular space]

200. ethanol reversible transport via proton symport
   Ethanol [extracellular space] + H+ [extracellular space] ⇌ Ethanol [cytosol] + H+ [cytosol]

201. Glucuronate transport in via proton symport Ezetimibe Glucuronide
   Ezetimibe Glucuronide [extracellular space] + H+ [extracellular space] → Ezetimibe Glucuronide [cytosol] + H+ [cytosol]

202. beta-glucuronidase reaction product export Ezetimibe
   Ezetimibe [cytosol] → Ezetimibe [extracellular space]

203. iron (II) transport via ABC system
   ATP [cytosol] + Fe2+ [extracellular space] + H2O [cytosol] → ADP [cytosol] + Fe2+ [cytosol] + H+ [cytosol] + phosphate [cytosol]

204. iron (III) transport via ABC system, EC 3.6.3.30
   ATP [cytosol] + Fe3+ [extracellular space] + H2O [cytosol] → ADP [cytosol] + Fe3+ [cytosol] + H+ [cytosol] + phosphate [cytosol]

205. Ferrichrome transport via ABC module
   ATP [cytosol] + Ferrichrome [extracellular space] + H2O [cytosol] → ADP [cytosol] + Ferrichrome [cytosol] + H+ [cytosol] + phosphate [cytosol]
   Genes: (SAG0140_RS121140 and unknown genes and (SAG0140_RS119105 or SAG0140_RS121130) and unknown gene)

206. iron (III) dicitrate transport via ABC system
   ATP [cytosol] + 2 Citrate [extracellular space] + Fe3+ [extracellular space] + H2O [cytosol] → ADP [cytosol] + 2 Citrate [cytosol] + Fe3+ [cytosol] + H+ [cytosol] + phosphate [cytosol]
   Genes: SAG0140_RS121125

207. formate transport via diffusion
   Formate [extracellular space] ⇌ Formate [cytosol]

208. D-fructose transport via PEP:Pyr PTS
   D-Fructose [extracellular space] + Phosphoenolpyruvate [cytosol] → D-Fructose 1-phosphate [cytosol] + Pyruvate [cytosol]
   Genes: SAG0140_RS120740 and unknown gene and (SAG0140_RS119355 or SAG0140_RS121045) and (SAG0140_RS119355 or SAG0140_RS121045) and (SAG0140_RS121045 or SAG0140_RS119355)

209. Glucuronate transport in via proton symport fluvstatin-glucuronide
   fluvstatin-glucuronide [extracellular space] + H+ [extracellular space] → fluvstatin-glucuronide [cytosol] + H+ [cytosol]

210. Glucuronate transport in via proton symport des-isopropyl-dihydro-fluvastatin-tetranor-glucuronide
   des-isopropyl-dihydro-fluvastatin-tetranor-glucuronide [extracellular space] + H+ [extracellular space] → des-isopropyl-dihydro-fluvastatin-tetranor-glucuronide [cytosol] + H+ [cytosol]

211. beta-glucuronidase reaction product export des-isopropyl-dihydro-fluvastatin-tetranor
   des-isopropyl-dihydro-fluvastatin-tetranor [cytosol] → des-isopropyl-dihydro-fluvastatin-tetranor [extracellular space]

212. beta-glucuronidase reaction product export fluvastatin
   fluvastatin [cytosol] → fluvastatin [extracellular space]

213. Galactitol transport via PEP:Pyr PTS
   galactitol [extracellular space] + Phosphoenolpyruvate [cytosol] → Galactitol 1-phosphate [cytosol] + Pyruvate [cytosol]
   Genes: SAG0140_RS120740 and SAG0140_RS117475 and unknown genes

214. D-galactose transport via ABC system, EC 3.6.3.17
   ATP [cytosol] + D-Galactose [extracellular space] + H2O [cytosol] → ADP [cytosol] + D-Galactose [cytosol] + H+ [cytosol] + phosphate [cytosol]

215. D-glucosamine transport via PEP:Pyr PTS
   D-Glucosamine [extracellular space] + Phosphoenolpyruvate [cytosol] → D-Glucosamine 6-phosphate [cytosol] + Pyruvate [cytosol]
   Genes: unknown gene and SAG0140_RS120740

216. gbbtn[c] ABC transport
   ATP [cytosol] + gamma-butyrobetaine [extracellular space] + H2O [cytosol] → ADP [cytosol] + gamma-butyrobetaine [cytosol] + H+ [cytosol] + phosphate [cytosol]
   Genes: SAG0140_RS113845 and SAG0140_RS113845 and SAG0140_RS113840

217. Glucuronate transport in via proton symport glucuronide-conjugate of 3-methoxy-acetaminophen
   glucuronide-conjugate of 3-methoxy-acetaminophen [extracellular space] + H+ [extracellular space] → glucuronide-conjugate of 3-methoxy-acetaminophen [cytosol] + H+ [cytosol]

218. glucuronate transport in via proton symport
   D-glucuronate [extracellular space] + H+ [extracellular space] ⇌ D-glucuronate [cytosol] + H+ [cytosol]

219. D-glucose transport via ABC system, EC 3.6.3.17
   ATP [cytosol] + D-glucose [extracellular space] + H2O [cytosol] → ADP [cytosol] + D-glucose [cytosol] + H+ [cytosol] + phosphate [cytosol]
   Genes: SAG0140_RS117140

220. D-glucose transport via PEP:Pyr PTS
   D-glucose [extracellular space] + Phosphoenolpyruvate [cytosol] → D-Glucose 6-phosphate [cytosol] + Pyruvate [cytosol]
   Genes: (SAG0140_RS120740 and unknown genes or (SAG0140_RS122855 and SAG0140_RS122855)

221. L-glutamine transport via ABC system, EC 3.6.3.21
   ATP [cytosol] + L-glutamine [extracellular space] + H2O [cytosol] → ADP [cytosol] + L-glutamine [cytosol] + H+ [cytosol] + phosphate [cytosol]
   Genes: 1154864.3.1751_24.peg

222. Glucuronate transport in via proton symport Galantamine Glucuronide
   Galantamine Glucuronide [extracellular space] + H+ [extracellular space] → Galantamine Glucuronide [cytosol] + H+ [cytosol]

223. beta-glucuronidase reaction product export Galantamine
   Galantamine [cytosol] → Galantamine [extracellular space]

224. L-glutamate transport via proton symport, reversible
   L-glutamate [extracellular space] + H+ [extracellular space] ⇌ L-glutamate [cytosol] + H+ [cytosol]

225. Glycyl-L-asparagine transport via ABC system
   ATP [cytosol] + Glycyl-L-asparagine [extracellular space] + H2O [cytosol] → ADP [cytosol] + Glycyl-L-asparagine [cytosol] + H+ [cytosol] + phosphate [cytosol]
   Genes: SAG0140_RS114460 or (SAG0140_RS114700 or SAG0140_RS114450) or (SAG0140_RS114455 or SAG0140_RS114695) or (SAG0140_RS121280 or SAG0140_RS114440)

226. Glycyl-L-aspartate transport via ABC system
   ATP [cytosol] + Glycyl-L-aspartate [extracellular space] + H2O [cytosol] → ADP [cytosol] + Glycyl-L-aspartate [cytosol] + H+ [cytosol] + phosphate [cytosol]
   Genes: SAG0140_RS114460 or (SAG0140_RS114450 or SAG0140_RS114700) or (SAG0140_RS114695 or SAG0140_RS114455) or (SAG0140_RS114440 or SAG0140_RS121280)

227. Glycine betaine transport via ABC system
   ATP [cytosol] + glycine betaine [extracellular space] + H2O [cytosol] → ADP [cytosol] + glycine betaine [cytosol] + H+ [cytosol] + phosphate [cytosol]
   Genes: (SAG0140_RS113845 and SAG0140_RS113845 and SAG0140_RS113840) or SAG0140_RS119720 or SAG0140_RS0111850 or SAG0140_RS113840

228. Glycine betaine transport via proton symport, reversible
   glycine betaine [extracellular space] + H+ [extracellular space] ⇌ glycine betaine [cytosol] + H+ [cytosol]
   Genes: SAG0140_RS116770

229. glycerol-3-phosphate transport in via proton symport
   Glycerol 3-phosphate [extracellular space] + H+ [extracellular space] ⇌ Glycerol 3-phosphate [cytosol] + H+ [cytosol]
   Genes: WP_000914221.1 or SAG0140_RS118900

230. Gly-Cys ABC transporter
   ATP [cytosol] + Gly-Cys [extracellular space] + H2O [cytosol] → ADP [cytosol] + Gly-Cys [cytosol] + H+ [cytosol] + phosphate [cytosol]
   Genes: SAG0140_RS114460 or (SAG0140_RS114700 or SAG0140_RS114450) or (SAG0140_RS114695 or SAG0140_RS114455) or (SAG0140_RS121280 or SAG0140_RS114440)

231. Glycerol Transport via Channel
   Glycerol [cytosol] ⇌ Glycerol [extracellular space]
   Genes: QOR44_RS01580 or SAG0140_RS118230 or SAG0140_RS112165

232. Glycyl-L-glutamine transport via ABC system
   ATP [cytosol] + Glycyl-L-glutamine [extracellular space] + H2O [cytosol] → ADP [cytosol] + Glycyl-L-glutamine [cytosol] + H+ [cytosol] + phosphate [cytosol]
   Genes: SAG0140_RS114460 or (SAG0140_RS114700 or SAG0140_RS114450) or (SAG0140_RS114695 or SAG0140_RS114455) or (SAG0140_RS114440 or SAG0140_RS121280)

233. Glycyl-L-glutamate transport via ABC system
   ATP [cytosol] + Glycyl-L-glutamate [extracellular space] + H2O [cytosol] → ADP [cytosol] + Glycyl-L-glutamate [cytosol] + H+ [cytosol] + phosphate [cytosol]
   Genes: SAG0140_RS114460 or (SAG0140_RS114700 or SAG0140_RS114450) or (SAG0140_RS114455 or SAG0140_RS114695) or (SAG0140_RS121280 or SAG0140_RS114440)

234. Transport of Glycylleucine by the Apical Pept1 Amino Acid Transporters
   Glycylleucine [extracellular space] + H+ [extracellular space] → Glycylleucine [cytosol] + H+ [cytosol]
   Genes: SAG0140_RS114460 or (SAG0140_RS114450 or SAG0140_RS114700) or (SAG0140_RS114455 or SAG0140_RS114695) or (SAG0140_RS114440 or SAG0140_RS121280)

235. Glycyl-L-methionine transport via ABC system
   ATP [cytosol] + Glycyl-L-methionine [extracellular space] + H2O [cytosol] → ADP [cytosol] + Glycyl-L-methionine [cytosol] + H+ [cytosol] + phosphate [cytosol]
   Genes: SAG0140_RS114460 or (SAG0140_RS114700 or SAG0140_RS114450) or (SAG0140_RS114695 or SAG0140_RS114455) or (SAG0140_RS121280 or SAG0140_RS114440)

236. Glycyl-L-phenylalanine transport via ABC system
   ATP [cytosol] + Glycylphenylalanine [extracellular space] + H2O [cytosol] → ADP [cytosol] + Glycylphenylalanine [cytosol] + H+ [cytosol] + phosphate [cytosol]
   Genes: SAG0140_RS114460 or (SAG0140_RS114700 or SAG0140_RS114450) or (SAG0140_RS114695 or SAG0140_RS114455) or (SAG0140_RS114440 or SAG0140_RS121280)

237. Glycyl-L-proline transport via ABC system
   ATP [cytosol] + Glycylproline [extracellular space] + H2O [cytosol] → ADP [cytosol] + Glycylproline [cytosol] + H+ [cytosol] + phosphate [cytosol]
   Genes: SAG0140_RS114460 or (SAG0140_RS114700 or SAG0140_RS114450) or (SAG0140_RS114455 or SAG0140_RS114695) or (SAG0140_RS114440 or SAG0140_RS121280)

238. Glycyl-L-tyrosine transport via ABC system
   ATP [cytosol] + Glycyl-L-tyrosine [extracellular space] + H2O [cytosol] → ADP [cytosol] + Glycyl-L-tyrosine [cytosol] + H+ [cytosol] + phosphate [cytosol]
   Genes: SAG0140_RS114460 or (SAG0140_RS114450 or SAG0140_RS114700) or (SAG0140_RS114455 or SAG0140_RS114695) or (SAG0140_RS114440 or SAG0140_RS121280)

239. Glucuronate transport in via proton symport Gemfibrozil 1-O-Beta-Glucuronide
   Gemfibrozil 1-O-Beta-Glucuronide [extracellular space] + H+ [extracellular space] → Gemfibrozil 1-O-Beta-Glucuronide [cytosol] + H+ [cytosol]

240. Glucuronate transport in via proton symport M3 Glucuronide
   M3 Glucuronide [extracellular space] + H+ [extracellular space] → M3 Glucuronide [cytosol] + H+ [cytosol]

241. beta-glucuronidase reaction product export Gemfibrozil M3 (Benzoic Acid Metabolite)
   Gemfibrozil M3 (Benzoic Acid Metabolite) [cytosol] → Gemfibrozil M3 (Benzoic Acid Metabolite) [extracellular space]

242. Glucuronate transport in via proton symport M2 Glucuronide
   M2 Glucuronide [extracellular space] + H+ [extracellular space] → M2 Glucuronide [cytosol] + H+ [cytosol]

243. beta-glucuronidase reaction product export Gemfibrozil M2 (Benzyl Alcohol Metabolite)
   Gemfibrozil M2 (Benzyl Alcohol Metabolite) [cytosol] → Gemfibrozil M2 (Benzyl Alcohol Metabolite) [extracellular space]

244. Glucuronate transport in via proton symport M1 Glucuronide
   M1 Glucuronide [extracellular space] + H+ [extracellular space] → M1 Glucuronide [cytosol] + H+ [cytosol]

245. beta-glucuronidase reaction product export Gemfibrozil M1 (4-Ring Hydroxylated Metabolite)
   Gemfibrozil M1 (4-Ring Hydroxylated Metabolite) [cytosol] → Gemfibrozil M1 (4-Ring Hydroxylated Metabolite) [extracellular space]

246. beta-glucuronidase reaction product export Gemfibrozil
   Gemfibrozil [cytosol] → Gemfibrozil [extracellular space]

247. Glucuronate transport in via proton symport glucuronide-thiomethyl-acetaminophen conjugate
   glucuronide-thiomethyl-acetaminophen conjugate [extracellular space] + H+ [extracellular space] → glucuronide-thiomethyl-acetaminophen conjugate [cytosol] + H+ [cytosol]

248. H2O Transport via Diffusion
   H2O [extracellular space] ⇌ H2O [cytosol]

249. Heme transport via ABC system, EC 3.6.3.41
   ATP [cytosol] + H2O [cytosol] + Protoheme [extracellular space] → ADP [cytosol] + H+ [cytosol] + Protoheme [cytosol] + phosphate [cytosol]

250. Mercury (Hg+2) ABC transporter
   ATP [cytosol] + H2O [cytosol] + Hg2+ [cytosol] → ADP [cytosol] + H+ [cytosol] + Hg2+ [extracellular space] + phosphate [cytosol]
   Genes: SAG0140_RS113530 or SAG0140_RS113520

251. Transport of L-Histidine by Y+ Transporter
   L-histidine [cytosol] ⇌ L-histidine [extracellular space]
   Genes: 1154864.3.1738_16.peg

252. Hydroxymethylpyrimidine transport via ABC
   4-Amino-5-hydroxymethyl-2-methylpyrimidine [extracellular space] + ATP [cytosol] + H2O [cytosol] → 4-Amino-5-hydroxymethyl-2-methylpyrimidine [cytosol] + ADP [cytosol] + H+ [cytosol] + phosphate [cytosol]
   Genes: 1154864.3.226.peg

253. Glucuronate transport in via proton symport Hesperetin 3 7-Diglucuronide
   H+ [extracellular space] + Hesperetin 3,7-Diglucuronide [extracellular space] → H+ [cytosol] + Hesperetin 3,7-Diglucuronide [cytosol]

254. Glucuronate transport in via proton symport Hesperetin 3-O-Glucuronide 7-Sulfate
   H+ [extracellular space] + Hesperetin 3-O-Glucuronide 7-Sulfate [extracellular space] → H+ [cytosol] + Hesperetin 3-O-Glucuronide 7-Sulfate [cytosol]

255. beta-glucuronidase reaction product export Hesperetin 3-O-Sulfate
   Hesperetin 3-O-Sulfate [cytosol] → Hesperetin 3-O-Sulfate [extracellular space]

256. Glucuronate transport in via proton symport Hesperetin 7-O-Glucuronide 3-Sulfate
   H+ [extracellular space] + Hesperetin 7-O-Glucuronide 3-Sulfate [extracellular space] → H+ [cytosol] + Hesperetin 7-O-Glucuronide 3-Sulfate [cytosol]

257. beta-glucuronidase reaction product export Hesperetin 7-O-Sulfate
   Hesperetin 7-O-Sulfate [cytosol] → Hesperetin 7-O-Sulfate [extracellular space]

258. beta-glucuronidase reaction product export Hesperetin
   Hesperetin [cytosol] → Hesperetin [extracellular space]

259. Glucuronate transport in via proton symport ibuprofen acyl glucuronide
   H+ [extracellular space] + ibuprofen acyl glucuronide [extracellular space] → H+ [cytosol] + ibuprofen acyl glucuronide [cytosol]

260. beta-glucuronidase reaction product export ibuprofen-S
   ibuprofen-S [cytosol] → ibuprofen-S [extracellular space]

261. L-isoleucine transport via ABC system
   ATP [cytosol] + H2O [cytosol] + L-isoleucine [extracellular space] → ADP [cytosol] + H+ [cytosol] + L-isoleucine [cytosol] + phosphate [cytosol]
   Genes: 1154864.3.937_24.peg or 1154864.3.938_25.peg or 1154864.3.939_26.peg or 1154864.3.940_23.peg or 1154864.3.941_22.peg

262. Transport of L-Isoleucine  via Diffusion
   L-isoleucine [extracellular space] ⇌ L-isoleucine [cytosol]
   Genes: 1154864.3.1812_29.peg

263. L isoleucine transport in via proton symport
   H+ [extracellular space] + L-isoleucine [extracellular space] → H+ [cytosol] + L-isoleucine [cytosol]
   Genes: SAG0140_RS118660 or SAG0140_RS118300

264. Transport of L-Isoleucine  via Sodium Symport
   L-isoleucine [extracellular space] + Sodium [extracellular space] → L-isoleucine [cytosol] + Sodium [cytosol]
   Genes: 1154864.3.992_27.peg

265. Glucuronate transport in via proton symport Indomethacin Glucuronide
   H+ [extracellular space] + Indomethacin Glucuronide [extracellular space] → H+ [cytosol] + Indomethacin Glucuronide [cytosol]

266. beta-glucuronidase reaction product export Indomethacin
   Indomethacin [cytosol] → Indomethacin [extracellular space]

267. Glucuronate transport in via proton symport Indanyl Glucuronide M1
   H+ [extracellular space] + Indanyl Glucuronide M1 [extracellular space] → H+ [cytosol] + Indanyl Glucuronide M1 [cytosol]

268. beta-glucuronidase reaction product export Indinavir
   Indinavir [cytosol] → Indinavir [extracellular space]

269. Glucuronate transport in via proton symport Isosorbide 5-Mononitrate 2-Beta-D-Glucuronide
   H+ [extracellular space] + Isosorbide 5-Mononitrate 2-Beta-D-Glucuronide [extracellular space] → H+ [cytosol] + Isosorbide 5-Mononitrate 2-Beta-D-Glucuronide [cytosol]

270. beta-glucuronidase reaction product export Isosorbide 5-Mononitrate
   Isosorbide 5-Mononitrate [cytosol] → Isosorbide 5-Mononitrate [extracellular space]

271. Glucuronate transport in via proton symport Ketoprofen Glucuronide
   H+ [extracellular space] + Ketoprofen Glucuronide [extracellular space] → H+ [cytosol] + Ketoprofen Glucuronide [cytosol]

272. beta-glucuronidase reaction product export Ketoprofen (2-(3-Benzoylphenyl)Propionic Acid)
   Ketoprofen (2-(3-Benzoylphenyl)Propionic Acid) [cytosol] → Ketoprofen (2-(3-Benzoylphenyl)Propionic Acid) [extracellular space]

273. Lactose transport via PEP:Pyr PTS, EC 2.8.3.1
   Lactose [extracellular space] + Phosphoenolpyruvate [cytosol] → Lactose 6-phosphate [cytosol] + Pyruvate [cytosol]
   Genes: SAG0140_RS121080 or SAG0140_RS121075 or SAG0140_RS121080

274. L-leucine transport via ABC system
   ATP [cytosol] + H2O [cytosol] + L-leucine [extracellular space] → ADP [cytosol] + H+ [cytosol] + L-leucine [cytosol] + phosphate [cytosol]
   Genes: 1154864.3.937_24.peg or 1154864.3.938_25.peg or 1154864.3.939_26.peg or 1154864.3.940_23.peg or 1154864.3.941_22.peg

275. L-leucine reversible transport via proton symport
   H+ [extracellular space] + L-leucine [extracellular space] ⇌ H+ [cytosol] + L-leucine [cytosol]
   Genes: SAG0140_RS118300 or SAG0140_RS118660

276. Transport of L-Leucine via Sodium Symport
   L-leucine [extracellular space] + Sodium [extracellular space] → L-leucine [cytosol] + Sodium [cytosol]
   Genes: 1154864.3.992_27.peg

277. beta-glucuronidase reaction product export Losartan-E3174/ losartan-M6
   Losartan-E3174/ losartan-M6 [cytosol] → Losartan-E3174/ losartan-M6 [extracellular space]

278. Glucuronate transport in via proton symport Losartan-N1-glucuronide
   H+ [extracellular space] + Losartan-N1-glucuronide [extracellular space] → H+ [cytosol] + Losartan-N1-glucuronide [cytosol]

279. Glucuronate transport in via proton symport Losartan-M4 (glucuronide derivative)
   H+ [extracellular space] + Losartan-M4 (glucuronide derivative) [extracellular space] → H+ [cytosol] + Losartan-M4 (glucuronide derivative) [cytosol]

280. Glucuronate transport in via proton symport Losartan-N2-glucuronide / Losartan-M7
   H+ [extracellular space] + Losartan-N2-glucuronide / Losartan-M7 [extracellular space] → H+ [cytosol] + Losartan-N2-glucuronide / Losartan-M7 [cytosol]

281. beta-glucuronidase reaction product export Losartan
   Losartan [cytosol] → Losartan [extracellular space]

282. L-lysine reversible transport via proton symport
   H+ [extracellular space] + L-lysine [extracellular space] ⇌ H+ [cytosol] + L-lysine [cytosol]
   Genes: 1154864.3.1772_25.peg

283. L-Lactate Reversible Transport via Proton Symport
   H+ [extracellular space] + L-lactate [extracellular space] ⇌ H+ [cytosol] + L-lactate [cytosol]

284. maltohexaose transport via ABC system
   ATP [cytosol] + H2O [cytosol] + Maltohexaose [extracellular space] → ADP [cytosol] + H+ [cytosol] + Maltohexaose [cytosol] + phosphate [cytosol]
   Genes: SAG0140_RS118875 or SAG0140_RS118870 or SAG0140_RS118880

285. Maltotriose transport via ABC system, EC 3.6.3
   ATP [cytosol] + H2O [cytosol] + maltotriose [extracellular space] → ADP [cytosol] + H+ [cytosol] + maltotriose [cytosol] + phosphate [cytosol]
   Genes: SAG0140_RS118870 and SAG0140_RS118880 and SAG0140_RS118875 and unknown gene

286. maltose transport via ABC system, EC 3.6.3.19
   ATP [cytosol] + H2O [cytosol] + Maltose [extracellular space] → ADP [cytosol] + H+ [cytosol] + Maltose [cytosol] + phosphate [cytosol]
   Genes: SAG0140_RS117140 or (SAG0140_RS118870 and SAG0140_RS118880 and SAG0140_RS118875)

287. maltose transport via PEP:Pyr PTS
   Maltose [extracellular space] + Phosphoenolpyruvate [cytosol] → Maltose 6-phosphate [cytosol] + Pyruvate [cytosol]
   Genes: unknown gene and SAG0140_RS120740 and SAG0140_RS122855 and SAG0140_RS122855

288. D-mannose transport via PEP:Pyr PTS
   D-Mannose [extracellular space] + Phosphoenolpyruvate [cytosol] → D-Mannose 6-phosphate [cytosol] + Pyruvate [cytosol]
   Genes: (SAG0140_RS117540 or SAG0140_RS115570) or (SAG0140_RS115560 and unknown gene and SAG0140_RS115565 and SAG0140_RS115560 and SAG0140_RS120740)

289. Glucuronate transport in via proton symport Midazolam-glucuronide
   H+ [extracellular space] + Midazolam-Glucuronide [extracellular space] → H+ [cytosol] + Midazolam-Glucuronide [cytosol]

290. Glucuronate transport in via proton symport Midazolam Glucuronide
   H+ [extracellular space] + Midazolam Glucuronide [extracellular space] → H+ [cytosol] + Midazolam Glucuronide [cytosol]

291. beta-glucuronidase reaction product export Midazolam
   Midazolam [cytosol] → Midazolam [extracellular space]

292. L-methionyl-L-alanine transport via ABC system
   ATP [cytosol] + H2O [cytosol] + L-methionyl-L-alanine [extracellular space] → ADP [cytosol] + H+ [cytosol] + L-methionyl-L-alanine [cytosol] + phosphate [cytosol]
   Genes: SAG0140_RS114460 or (SAG0140_RS114700 or SAG0140_RS114450) or (SAG0140_RS114695 or SAG0140_RS114455) or (SAG0140_RS114440 or SAG0140_RS121280)

293. D-methionine transport via ABC system
   ATP [cytosol] + H2O [cytosol] + D-Methionine [extracellular space] → ADP [cytosol] + H+ [cytosol] + D-Methionine [cytosol] + phosphate [cytosol]
   Genes: (SAG0140_RS121740 or SAG0140_RS121320 or SAG0140_RS118275) and unknown gene and (SAG0140_RS118290 or SAG0140_RS121745)

294. L-methionine S-oxide transport via ABC system
   ATP [cytosol] + H2O [cytosol] + L-Methionine Sulfoxide [extracellular space] → ADP [cytosol] + H+ [cytosol] + L-Methionine Sulfoxide [cytosol] + phosphate [cytosol]
   Genes: unknown gene and (SAG0140_RS118275 or SAG0140_RS121320 or SAG0140_RS121740) and (SAG0140_RS121745 or SAG0140_RS118290)

295. L-methionine R-oxide transport via ABC system
   ATP [cytosol] + H2O [cytosol] + L-methionine-R-sulfoxide [extracellular space] → ADP [cytosol] + H+ [cytosol] + L-methionine-R-sulfoxide [cytosol] + phosphate [cytosol]
   Genes: unknown gene and (SAG0140_RS121740 or SAG0140_RS121320 or SAG0140_RS118275) and (SAG0140_RS121745 or SAG0140_RS118290)

296. L-methionine transport via ABC system
   ATP [cytosol] + H2O [cytosol] + L-methionine [extracellular space] → ADP [cytosol] + H+ [cytosol] + L-methionine [cytosol] + phosphate [cytosol]
   Genes: 1154864.3.1241_23.peg or 1154864.3.1901_23.peg or 1154864.3.2235_23.peg or 1154864.3.988_28.peg or 1154864.3.990_26.peg

297. Glucuronate transport in via proton symport Misonidazole Glucuronide
   H+ [extracellular space] + Misonidazole Glucuronide [extracellular space] → H+ [cytosol] + Misonidazole Glucuronide [cytosol]

298. beta-glucuronidase reaction product export Misonidazole
   Misonidazole [cytosol] → Misonidazole [extracellular space]

299. Menaquinone secretion (menaquinone 7)
   Menaquinone 7 [extracellular space] → Menaquinone 7 [cytosol]

300. mannitol transport via PEP:Pyr PTS
   D-Mannitol [extracellular space] + Phosphoenolpyruvate [cytosol] → D-Mannitol 1-phosphate [cytosol] + Pyruvate [cytosol]
   Genes: unknown gene and SAG0140_RS120740 and unknown genes

301. manganese transport via ABC system, EC 3.6.3.35
   ATP [cytosol] + H2O [cytosol] + Mn2+ [extracellular space] → ADP [cytosol] + H+ [cytosol] + Mn2+ [cytosol] + phosphate [cytosol]
   Genes: SAG0140_RS118755 and unknown gene and SAG0140_RS118760 and SAG0140_RS118750

302. manganese transport in via proton symport
   H+ [extracellular space] + Mn2+ [extracellular space] → H+ [cytosol] + Mn2+ [cytosol]
   Genes: SAG0140_RS116035

303. Glucuronate transport in via proton symport Morphine 3-Glucuronide
   H+ [extracellular space] + Morphine 3-Glucuronide [extracellular space] → H+ [cytosol] + Morphine 3-Glucuronide [cytosol]

304. Glucuronate transport in via proton symport Morphine 6-Glucuronide
   H+ [extracellular space] + Morphine 6-Glucuronide [extracellular space] → H+ [cytosol] + Morphine 6-Glucuronide [cytosol]

305. beta-glucuronidase reaction product export Morphine
   Morphine [cytosol] → Morphine [extracellular space]

306. Glucuronate transport in via proton symport Metronidazole Beta-D-Glucuronide
   H+ [extracellular space] + Metronidazole Beta-D-Glucuronide [extracellular space] → H+ [cytosol] + Metronidazole Beta-D-Glucuronide [cytosol]

307. beta-glucuronidase reaction product export Metronidazole
   Metronidazole [cytosol] → Metronidazole [extracellular space]

Subsystem: Transport, extracellular